One subsystem of 84112.3 (emmamglass/Bacterial_Pathogens_GENRE_Database), a genome-scale metabolic model of Eggerthella lenta: 12 reactions and 26 genes.
The model file names no subsystems; reactions are grouped by the subsystem or pathway that their identifiers have in BiGG, VMH, KEGG or MetaCyc, so a group may be only a fragment of its pathway.
Identifiers like ele:Elen_2121 are KEGG genes, often of other species, which seem to stand in for this genome's matching genes.

reaction | equation | compartment | EC | gene rule | PMID
AS | H2O + ATP + L-Aspartate + L-Glutamine -> L-Asparagine + PPi + AMP + L-Glutamate + 2 H+ | cytosol | 6.3.5.4 | ele:Elen_2121 or ele:Elen_1053 | -
2-oxoglutarate-glutamate aminotransferase | 2-Oxoglutarate + L-Aspartate <-> Oxaloacetate + L-Glutamate | cytosol | 2.6.1.1 | ele:Elen_0186 or tna:CTN_1319 | -
GOGAT | NADP + 2 L-Glutamate <-> NADPH + 2-Oxoglutarate + L-Glutamine + H+ | cytosol | 1.4.1.13 | clj:CLJU_c37240 or cah:CAETHG_1580 or sutt:SUTMEG_07630 or bbay:A4V04_07485 or cex:CSE_04160 or ele:Elen_2781 or rev:HUE57_11660 | -
Glutamate Dehydrogenase 2 | H2O + NADP + L-Glutamate <-> NADPH + NH3 + 2-Oxoglutarate + H+ | cytosol | 1.4.1.3, 1.4.1.4 | clj:CLJU_c37240 or ele:Elen_1801 or cah:CAETHG_1580 or sutt:SUTMEG_07630 or bbay:A4V04_07485 or cex:CSE_04160 or ele:Elen_2781 or rev:HUE57_11660 | -
ALT | 2-Oxoglutarate + L-Alanine <-> Pyruvate + L-Glutamate | cytosol | 2.6.1.2 | ele:Elen_1468 | -
Glucosamine--Fructose-6-Phosphate Aminotransferase (Isomerizing) | L-Glutamine + D-fructose-6-phosphate <-> D-Glucosamine phosphate + L-Glutamate | cytosol | 2.6.1.16 | ele:Elen_2210 | -
Glutamate-Ammonia Ligase | ATP + NH3 + L-Glutamate -> ADP + Phosphate + L-Glutamine + H+ | cytosol | 6.3.1.2 | ele:Elen_2016 or ele:Elen_0370 | -
GLUN | H2O + L-Glutamine -> NH3 + L-Glutamate | cytosol | 3.5.1.2, 3.5.1.38, 6.3.5.4 | hht:F506_08165 or ele:Elen_1671 or ele:Elen_1670 or ddn:DND132_2441 or haxi:HAALTHF_04080n | -
GLUDC | L-Glutamate + H+ -> CO2 + GABA | cytosol | 4.1.1.15 | ele:Elen_0149 | -
ASNN | H2O + L-Asparagine -> NH3 + L-Aspartate | cytosol | 3.5.1.1, 3.5.1.38 | lec:LGMK_02530 or hht:F506_08165 or ele:Elen_0759 | -
ARGSS | ATP + L-Aspartate + Citrulline -> L-Argininosuccinate + PPi + AMP + 2 H+ | cytosol | 6.3.4.5 | ele:Elen_2339 | -
2-(Nomega-L-arginino)succinate arginine-lyase (fumarate-forming) | L-Argininosuccinate <-> L-Arginine + Fumarate | cytosol | 4.3.2.1 | ele:Elen_2338 | -

Genes: ele:Elen_2121, ele:Elen_1053, ele:Elen_0186, tna:CTN_1319, clj:CLJU_c37240, cah:CAETHG_1580, sutt:SUTMEG_07630, bbay:A4V04_07485, cex:CSE_04160, ele:Elen_2781, rev:HUE57_11660, ele:Elen_1801, lec:LGMK_02530, hht:F506_08165, ele:Elen_0759, ele:Elen_1671, ele:Elen_1670, ddn:DND132_2441, haxi:HAALTHF_04080n, ele:Elen_2210, ele:Elen_2016, ele:Elen_0370, ele:Elen_0149, ele:Elen_2339, ele:Elen_2338, ele:Elen_1468

Subsystem: Alanine, aspartate and glutamate metabolism